Glutamate metabolism in Escherichia coli O104 H4 str Ec11 9990
Subsystem of AGORA2 Escherichia coli O104 H4 str Ec11 9990, a genome-scale metabolic model of Escherichia coli O104 H4 str Ec11 9990, version 2.01. It holds 13 reactions and 23 genes.

1. D-Glutamate hydro-lyase (cyclizing)
   D-Glutamate <=> 5-Oxo-D-proline + H2O  (cytosol)
   Genes: AK816_RS09320

2. glutamate racemase, EC 5.1.1.3
   D-Glutamate <=> L-glutamate  (cytosol)
   Genes: 1240760.3.3421.peg
   MetaNetX MNXR31606

3. 4-aminobutyrate transaminase, EC 2.6.1.19
   4-Aminobutanoate + 2-Oxoglutarate <=> L-glutamate + Succinic semialdehyde  (cytosol)
   Genes: AK816_RS09520 or AK816_RS01720
   MetaNetX MNXR30569

4. L-Alanine Transaminase, EC 2.6.1.2
   2-Oxoglutarate + L-alanine <=> L-glutamate + Pyruvate  (cytosol)
   Genes: 1240760.3.1511.peg
   Rhea 19456; KEGG R00258; MetaNetX MNXR95698

5. ATP:L-glutamate 1-phosphotransferase
   ATP + L-glutamate + H+ <=> ADP + L-Glutamyl 1-phosphate  (cytosol)
   Genes: AK816_RS10960 or WP_000111269.1

6. Glutamine Synthetase, EC 6.3.1.2
   ATP + L-glutamate + Ammonium => ADP + L-glutamine + H+ + phosphate  (cytosol)
   Genes: 1240760.3.3310_18.peg
   Rhea 16172; KEGG R00253; MetaNetX MNXR100024

7. glutaminase, EC 1.4.1.13, 1.4.7.1, 3.5.1.2, 3.5.1.38, 4.3.3.6, 6.3.4.2, 6.3.5.2, 6.3.5.4, 6.3.5.5
   L-glutamine + H2O => L-glutamate + Ammonium  (cytosol)
   Genes: 1240760.3.4453.peg or 1240760.3.528.peg
   Rhea 15892; KEGG R00256; MetaNetX MNXR100030

8. Glutamate Decarboxylase, EC 4.1.1.15
   L-glutamate + H+ => 4-Aminobutanoate + CO2  (cytosol)
   Genes: (AK816_RS02525 or AK816_RS14585) or (WP_001295380.1 or WP_000978647.1)
   Rhea 17788; KEGG R00261; MetaNetX MNXR95942

9. glutamate dehydrogenase (NADP), EC 1.4.1.4
   L-glutamate + H2O + NADP+ <=> 2-Oxoglutarate + H+ + NADPH + Ammonium  (cytosol)
   Genes: 1240760.3.870_8.peg
   MetaNetX MNXR82980

10. L-Glutamate:NADP+ oxidoreductase (transaminating), EC 1.4.1.13
   2 L-glutamate + NADP+ <=> 2-Oxoglutarate + L-glutamine + H+ + NADPH  (cytosol)
   Genes: AK816_RS12940 and (AK816_RS09380 or AK816_RS12945)
   MetaNetX MNXR31609

11. glutamate synthase (NADH2), EC 1.4.1.13
   2-Oxoglutarate + L-glutamine + H+ + NADH => 2 L-glutamate + NAD+  (cytosol)
   Genes: 1240760.3.1702_2.peg or 1240760.3.2135_2.peg or 1240760.3.2583_1.peg or 1240760.3.2584_2.peg
   MetaNetX MNXR31608

12. 1-pyrroline-5-carboxylate dehydrogenase, EC 1.5.1.12
   1-Pyrroline-5-carboxylate + 2 H2O + NAD+ => L-glutamate + H+ + NADH  (cytosol)
   Genes: AK816_RS25635
   MetaNetX MNXR69619

13. 1-pyrroline-5-carboxylate dehydrogenase, EC 1.5.1.12
   L-Glutamate 5-semialdehyde + H2O + NAD+ => L-glutamate + 2 H+ + NADH  (cytosol)
   Genes: AK816_RS25635
   MetaNetX MNXR32297

Genes: AK816_RS09520, AK816_RS01720, 1240760.3.1511.peg, AK816_RS10960, WP_000111269.1, 1240760.3.3310_18.peg, AK816_RS02525, AK816_RS14585, WP_001295380.1, WP_000978647.1, 1240760.3.870_8.peg, AK816_RS09320, 1240760.3.4453.peg, 1240760.3.528.peg, AK816_RS12940, AK816_RS09380, AK816_RS12945, 1240760.3.3421.peg, 1240760.3.1702_2.peg, 1240760.3.2135_2.peg, 1240760.3.2583_1.peg, 1240760.3.2584_2.peg, AK816_RS25635